Pathway: Fatty acid metabolism - Massilia litorea
KEGG pathway mlir01212
Organism: Massilia litorea (Prokaryotes > Bacteria > Betaproteobacteria > Massilia)
The steps and any description are KEGG's general ones. This genome's genes are matched to them by orthology.
Class: Pathway map

Fatty acid biosynthesis, initiation (module M00082, complete in this genome):
1. Acetyl-CoA => Malonyl-CoA. ATP + Acetyl-CoA + HCO3- <=> ADP + Orthophosphate + Malonyl-CoA (R00742, EC 6.4.1.2). Catalysed by acetyl-CoA carboxylase, biotin carboxylase subunit: accC (LPB04_08980); acetyl-CoA carboxylase carboxyl transferase subunit alpha: LPB04_20305; acetyl-CoA carboxylase carboxyl transferase subunit beta: LPB04_12255; acetyl-CoA carboxylase biotin carboxyl carrier protein: LPB04_08985.
2. Malonyl-CoA => Malonyl-[acyl-carrier protein]. Malonyl-CoA + Acyl-carrier protein <=> CoA + Malonyl-[acyl-carrier protein] (R01626, EC 2.3.1.39). Catalysed by [acyl-carrier-protein] S-malonyltransferase: fabD (LPB04_14045), LPB04_18240.
3. From the substrate of step 1: Acetyl-CoA => Acetyl-[acyl-carrier protein]. Reaction R01624. No gene is listed for this step.
4. Acetyl-[acyl-carrier protein] + Malonyl-[acyl-carrier protein] => Acetoacetyl-[acp]. Acetyl-[acyl-carrier protein] + Malonyl-[acyl-carrier protein] <=> Acetoacetyl-[acp] + CO2 + Acyl-carrier protein (R04355, EC 2.3.1.179, 2.3.1.41). Catalysed by 3-oxoacyl-[acyl-carrier-protein] synthase I: LPB04_15340; 3-oxoacyl-[acyl-carrier-protein] synthase II: fabF (LPB04_14060), LPB04_15355.
  Alternative to steps 3-4: Acetyl-CoA + Malonyl-[acyl-carrier protein] => Acetoacetyl-[acp]. Acetyl-CoA + Malonyl-[acyl-carrier protein] <=> Acetoacetyl-[acp] + CoA + CO2 (R10707, EC 2.3.1.180). Catalysed by 3-oxoacyl-[acyl-carrier-protein] synthase III: LPB04_14040.

beta-Oxidation (module M00087, partly present):
1. Palmitoyl-CoA => trans-Hexadec-2-enoyl-CoA. Palmitoyl-CoA + FAD <=> trans-Hexadec-2-enoyl-CoA + FADH2 (R01279, EC 1.3.8.7, 1.3.8.8). Catalysed by acyl-CoA dehydrogenase: LPB04_19640; long-chain-acyl-CoA dehydrogenase: LPB04_09265.
2. trans-Hexadec-2-enoyl-CoA <=> (S)-3-Hydroxyhexadecanoyl-CoA. Reaction R04738. No gene is listed for this step.
3. (S)-3-Hydroxyhexadecanoyl-CoA <=> 3-Oxopalmitoyl-CoA. (S)-3-Hydroxyhexadecanoyl-CoA + NAD+ <=> 3-Oxopalmitoyl-CoA + NADH + H+ (R04737, EC 1.1.1.35). Catalysed by 3-hydroxyacyl-CoA dehydrogenase: LPB04_03325, LPB04_16680, LPB04_18020.
4. 3-Oxopalmitoyl-CoA <=> Tetradecanoyl-CoA + Acetyl-CoA. Tetradecanoyl-CoA + Acetyl-CoA <=> CoA + 3-Oxopalmitoyl-CoA (R03991, EC 2.3.1.16). Catalysed by acetyl-CoA acyltransferase: LPB04_16685, LPB04_18000, LPB04_03320.
5. Tetradecanoyl-CoA => trans-Tetradec-2-enoyl-CoA. Tetradecanoyl-CoA + FAD <=> trans-Tetradec-2-enoyl-CoA + FADH2 (R03990, EC 1.3.8.7, 1.3.8.8). Catalysed by acyl-CoA dehydrogenase: LPB04_19640; long-chain-acyl-CoA dehydrogenase: LPB04_09265.
6. trans-Tetradec-2-enoyl-CoA <=> (S)-3-Hydroxytetradecanoyl-CoA. Reaction R04740. No gene is listed for this step.
7. (S)-3-Hydroxytetradecanoyl-CoA <=> 3-Oxotetradecanoyl-CoA. (S)-3-Hydroxytetradecanoyl-CoA + NAD+ <=> 3-Oxotetradecanoyl-CoA + NADH (R04739, EC 1.1.1.35). Catalysed by 3-hydroxyacyl-CoA dehydrogenase: LPB04_03325, LPB04_16680, LPB04_18020.
8. 3-Oxotetradecanoyl-CoA <=> Lauroyl-CoA + Acetyl-CoA. Lauroyl-CoA + Acetyl-CoA <=> CoA + 3-Oxotetradecanoyl-CoA (R03858, EC 2.3.1.16). Catalysed by acetyl-CoA acyltransferase: LPB04_16685, LPB04_18000, LPB04_03320.
9. Lauroyl-CoA => 2-trans-Dodecenoyl-CoA. Lauroyl-CoA + FAD <=> 2-trans-Dodecenoyl-CoA + FADH2 (R03857, EC 1.3.8.7, 1.3.8.8). Catalysed by acyl-CoA dehydrogenase: LPB04_19640; long-chain-acyl-CoA dehydrogenase: LPB04_09265.
10. 2-trans-Dodecenoyl-CoA <=> (S)-3-Hydroxydodecanoyl-CoA. Reaction R04170. No gene is listed for this step.
11. (S)-3-Hydroxydodecanoyl-CoA <=> 3-Oxododecanoyl-CoA. (S)-3-Hydroxydodecanoyl-CoA + NAD+ <=> 3-Oxododecanoyl-CoA + NADH + H+ (R04741, EC 1.1.1.35). Catalysed by 3-hydroxyacyl-CoA dehydrogenase: LPB04_03325, LPB04_16680, LPB04_18020.
12. 3-Oxododecanoyl-CoA <=> Decanoyl-CoA + Acetyl-CoA. Decanoyl-CoA + Acetyl-CoA <=> CoA + 3-Oxododecanoyl-CoA (R04742, EC 2.3.1.16). Catalysed by acetyl-CoA acyltransferase: LPB04_16685, LPB04_18000, LPB04_03320.
13. Decanoyl-CoA => trans-Dec-2-enoyl-CoA. Decanoyl-CoA + FAD <=> trans-Dec-2-enoyl-CoA + FADH2 (R04754, EC 1.3.8.7, 1.3.8.8). Catalysed by acyl-CoA dehydrogenase: LPB04_19640; long-chain-acyl-CoA dehydrogenase: LPB04_09265.
14. trans-Dec-2-enoyl-CoA <=> (S)-Hydroxydecanoyl-CoA. Reaction R04744. No gene is listed for this step.
15. (S)-Hydroxydecanoyl-CoA <=> 3-Oxodecanoyl-CoA. (S)-Hydroxydecanoyl-CoA + NAD+ <=> 3-Oxodecanoyl-CoA + NADH + H+ (R04743, EC 1.1.1.35). Catalysed by 3-hydroxyacyl-CoA dehydrogenase: LPB04_03325, LPB04_16680, LPB04_18020.
16. 3-Oxodecanoyl-CoA <=> Octanoyl-CoA + Acetyl-CoA. Octanoyl-CoA + Acetyl-CoA <=> CoA + 3-Oxodecanoyl-CoA (R03778, EC 2.3.1.16). Catalysed by acetyl-CoA acyltransferase: LPB04_16685, LPB04_18000, LPB04_03320.
17. Octanoyl-CoA => trans-Oct-2-enoyl-CoA. Octanoyl-CoA + FAD <=> trans-Oct-2-enoyl-CoA + FADH2 (R03777, EC 1.3.8.7, 1.3.8.8). Catalysed by acyl-CoA dehydrogenase: LPB04_19640; long-chain-acyl-CoA dehydrogenase: LPB04_09265.
18. trans-Oct-2-enoyl-CoA <=> (S)-3-Hydroxyoctanoyl-CoA. Reaction R04746. No gene is listed for this step.
19. (S)-3-Hydroxyoctanoyl-CoA <=> 3-Oxooctanoyl-CoA. (S)-3-Hydroxyoctanoyl-CoA + NAD+ <=> 3-Oxooctanoyl-CoA + NADH + H+ (R04745, EC 1.1.1.35). Catalysed by 3-hydroxyacyl-CoA dehydrogenase: LPB04_03325, LPB04_16680, LPB04_18020.
20. 3-Oxooctanoyl-CoA <=> Hexanoyl-CoA + Acetyl-CoA. Hexanoyl-CoA + Acetyl-CoA <=> CoA + 3-Oxooctanoyl-CoA (R04747, EC 2.3.1.16). Catalysed by acetyl-CoA acyltransferase: LPB04_16685, LPB04_18000, LPB04_03320.
21. Hexanoyl-CoA => trans-Hex-2-enoyl-CoA. Hexanoyl-CoA + FAD <=> trans-Hex-2-enoyl-CoA + FADH2 (R04751, EC 1.3.8.1, 1.3.8.7, 1.3.8.8). Catalysed by butyryl-CoA dehydrogenase: LPB04_05455; acyl-CoA dehydrogenase: LPB04_19640; long-chain-acyl-CoA dehydrogenase: LPB04_09265.
22. trans-Hex-2-enoyl-CoA <=> (S)-Hydroxyhexanoyl-CoA. Reaction R04749. No gene is listed for this step.
23. (S)-Hydroxyhexanoyl-CoA <=> 3-Oxohexanoyl-CoA. (S)-Hydroxyhexanoyl-CoA + NAD+ <=> 3-Oxohexanoyl-CoA + NADH + H+ (R04748, EC 1.1.1.35). Catalysed by 3-hydroxyacyl-CoA dehydrogenase: LPB04_03325, LPB04_16680, LPB04_18020.
24. 3-Oxohexanoyl-CoA <=> Butanoyl-CoA + Acetyl-CoA. Acetyl-CoA + Butanoyl-CoA <=> CoA + 3-Oxohexanoyl-CoA (R01177, EC 2.3.1.16, 2.3.1.9). Catalysed by acetyl-CoA C-acetyltransferase: LPB04_05445, LPB04_06380, LPB04_16685, LPB04_18000; acetyl-CoA acyltransferase: LPB04_16685, LPB04_18000, LPB04_03320.
25. Butanoyl-CoA <=> Crotonoyl-CoA. Butanoyl-CoA + FAD <=> FADH2 + Crotonoyl-CoA (R01175, EC 1.3.8.1, 1.3.8.7). Catalysed by butyryl-CoA dehydrogenase: LPB04_05455; acyl-CoA dehydrogenase: LPB04_19640.
26. Crotonoyl-CoA <=> (S)-3-Hydroxybutanoyl-CoA. Reaction R03026. No gene is listed for this step.
27. (S)-3-Hydroxybutanoyl-CoA <=> Acetoacetyl-CoA. (S)-3-Hydroxybutanoyl-CoA + NAD+ <=> Acetoacetyl-CoA + NADH + H+ (R01975, EC 1.1.1.35). Catalysed by 3-hydroxyacyl-CoA dehydrogenase: LPB04_03325, LPB04_16680, LPB04_18020.
28. Acetoacetyl-CoA <=> Acetyl-CoA. 2 Acetyl-CoA <=> CoA + Acetoacetyl-CoA (R00238, EC 2.3.1.16, 2.3.1.9). Catalysed by acetyl-CoA C-acetyltransferase: LPB04_05445, LPB04_06380, LPB04_16685, LPB04_18000; acetyl-CoA acyltransferase: LPB04_16685, LPB04_18000, LPB04_03320.

Further reactions:
  Acetoacetyl-[acp] => (3R)-3-Hydroxybutanoyl-[acyl-carrier protein]. (3R)-3-Hydroxybutanoyl-[acyl-carrier protein] + NADP+ <=> Acetoacetyl-[acp] + NADPH + H+ (R04533, EC 1.1.1.100). Catalysed by 3-oxoacyl-[acyl-carrier protein] reductase: LPB04_05855, fabG (LPB04_14050), fabG (LPB04_15350).
  (3R)-3-Hydroxybutanoyl-[acyl-carrier protein] => But-2-enoyl-[acyl-carrier protein]. (3R)-3-Hydroxybutanoyl-[acyl-carrier protein] <=> But-2-enoyl-[acyl-carrier protein] + H2O (R04428, EC 4.2.1.59). Catalysed by 3-hydroxyacyl-[acyl-carrier-protein] dehydratase: fabZ (LPB04_15820).
  Butyryl-[acp] + Malonyl-[acyl-carrier protein] => 3-Oxohexanoyl-[acp]. Butyryl-[acp] + Malonyl-[acyl-carrier protein] <=> 3-Oxohexanoyl-[acp] + CO2 + Acyl-carrier protein (R04952, EC 2.3.1.179, 2.3.1.41). Catalysed by 3-oxoacyl-[acyl-carrier-protein] synthase I: LPB04_15340; 3-oxoacyl-[acyl-carrier-protein] synthase II: fabF, LPB04_15355.
  3-Oxohexanoyl-[acp] => (3R)-3-Hydroxyhexanoyl-[acyl-carrier protein]. (3R)-3-Hydroxyhexanoyl-[acyl-carrier protein] + NADP+ <=> 3-Oxohexanoyl-[acp] + NADPH + H+ (R04953, EC 1.1.1.100). Catalysed by 3-oxoacyl-[acyl-carrier protein] reductase: LPB04_05855, fabG.
  (3R)-3-Hydroxyhexanoyl-[acyl-carrier protein] => trans-Hex-2-enoyl-[acp]. (3R)-3-Hydroxyhexanoyl-[acyl-carrier protein] <=> trans-Hex-2-enoyl-[acp] + H2O (R04954, EC 4.2.1.59). Catalysed by 3-hydroxyacyl-[acyl-carrier-protein] dehydratase: fabZ.
  Hexanoyl-[acp] + Malonyl-[acyl-carrier protein] => 3-Oxooctanoyl-[acp]. Hexanoyl-[acp] + Malonyl-[acyl-carrier protein] <=> 3-Oxooctanoyl-[acp] + CO2 + Acyl-carrier protein (R04957, EC 2.3.1.179, 2.3.1.41). Catalysed by 3-oxoacyl-[acyl-carrier-protein] synthase I: LPB04_15340; 3-oxoacyl-[acyl-carrier-protein] synthase II: fabF, LPB04_15355.
  3-Oxooctanoyl-[acp] => (3R)-3-Hydroxyoctanoyl-[acyl-carrier protein]. (3R)-3-Hydroxyoctanoyl-[acyl-carrier protein] + NADP+ <=> 3-Oxooctanoyl-[acp] + NADPH + H+ (R04536, EC 1.1.1.100). Catalysed by 3-oxoacyl-[acyl-carrier protein] reductase: LPB04_05855, fabG.
  (3R)-3-Hydroxyoctanoyl-[acyl-carrier protein] => trans-Oct-2-enoyl-[acp]. (3R)-3-Hydroxyoctanoyl-[acyl-carrier protein] <=> trans-Oct-2-enoyl-[acp] + H2O (R04537, EC 4.2.1.59). Catalysed by 3-hydroxyacyl-[acyl-carrier-protein] dehydratase: fabZ.
  Octanoyl-[acp] + Malonyl-[acyl-carrier protein] => 3-Oxodecanoyl-[acp]. Octanoyl-[acp] + Malonyl-[acyl-carrier protein] <=> 3-Oxodecanoyl-[acp] + CO2 + Acyl-carrier protein (R04960, EC 2.3.1.179, 2.3.1.41). Catalysed by 3-oxoacyl-[acyl-carrier-protein] synthase I: LPB04_15340; 3-oxoacyl-[acyl-carrier-protein] synthase II: fabF, LPB04_15355.
  3-Oxodecanoyl-[acp] => (3R)-3-Hydroxydecanoyl-[acyl-carrier protein]. (3R)-3-Hydroxydecanoyl-[acyl-carrier protein] + NADP+ <=> 3-Oxodecanoyl-[acp] + NADPH (R04534, EC 1.1.1.100). Catalysed by 3-oxoacyl-[acyl-carrier protein] reductase: LPB04_05855, fabG.
  (3R)-3-Hydroxydecanoyl-[acyl-carrier protein] => trans-Dec-2-enoyl-[acp]. (3R)-3-Hydroxydecanoyl-[acyl-carrier protein] <=> trans-Dec-2-enoyl-[acp] + H2O (R04535, EC 4.2.1.59). Catalysed by 3-hydroxyacyl-[acyl-carrier-protein] dehydratase: fabZ.
  Decanoyl-[acp] + Malonyl-[acyl-carrier protein] => 3-Oxododecanoyl-[acp]. Decanoyl-[acp] + Malonyl-[acyl-carrier protein] <=> 3-Oxododecanoyl-[acp] + CO2 + Acyl-carrier protein (R04963, EC 2.3.1.179, 2.3.1.41). Catalysed by 3-oxoacyl-[acyl-carrier-protein] synthase I: LPB04_15340; 3-oxoacyl-[acyl-carrier-protein] synthase II: fabF, LPB04_15355.
  3-Oxododecanoyl-[acp] => (3R)-3-Hydroxydodecanoyl-[acyl-carrier protein]. (3R)-3-Hydroxydodecanoyl-[acyl-carrier protein] + NADP+ <=> 3-Oxododecanoyl-[acp] + NADPH + H+ (R04964, EC 1.1.1.100). Catalysed by 3-oxoacyl-[acyl-carrier protein] reductase: LPB04_05855, fabG.
  (3R)-3-Hydroxydodecanoyl-[acyl-carrier protein] => trans-Dodec-2-enoyl-[acp]. (3R)-3-Hydroxydodecanoyl-[acyl-carrier protein] <=> trans-Dodec-2-enoyl-[acp] + H2O (R04965, EC 4.2.1.59). Catalysed by 3-hydroxyacyl-[acyl-carrier-protein] dehydratase: fabZ.
  Dodecanoyl-[acyl-carrier protein] + Malonyl-[acyl-carrier protein] => 3-Oxotetradecanoyl-[acp]. Dodecanoyl-[acyl-carrier protein] + Malonyl-[acyl-carrier protein] <=> 3-Oxotetradecanoyl-[acp] + CO2 + Acyl-carrier protein (R04726, EC 2.3.1.179, 2.3.1.41). Catalysed by 3-oxoacyl-[acyl-carrier-protein] synthase I: LPB04_15340; 3-oxoacyl-[acyl-carrier-protein] synthase II: fabF, LPB04_15355.
  3-Oxotetradecanoyl-[acp] => (3R)-3-Hydroxytetradecanoyl-[acyl-carrier protein]. (3R)-3-Hydroxytetradecanoyl-[acyl-carrier protein] + NADP+ <=> 3-Oxotetradecanoyl-[acp] + NADPH + H+ (R04566, EC 1.1.1.100). Catalysed by 3-oxoacyl-[acyl-carrier protein] reductase: LPB04_05855, fabG.
  (3R)-3-Hydroxytetradecanoyl-[acyl-carrier protein] => trans-Tetradec-2-enoyl-[acp]. (3R)-3-Hydroxytetradecanoyl-[acyl-carrier protein] <=> trans-Tetradec-2-enoyl-[acp] + H2O (R04568, EC 4.2.1.59). Catalysed by 3-hydroxyacyl-[acyl-carrier-protein] dehydratase: fabZ.
  Tetradecanoyl-[acp] + Malonyl-[acyl-carrier protein] => 3-Oxohexadecanoyl-[acp]. Tetradecanoyl-[acp] + Malonyl-[acyl-carrier protein] <=> 3-Oxohexadecanoyl-[acp] + CO2 + Acyl-carrier protein (R04968, EC 2.3.1.179, 2.3.1.41). Catalysed by 3-oxoacyl-[acyl-carrier-protein] synthase I: LPB04_15340; 3-oxoacyl-[acyl-carrier-protein] synthase II: fabF, LPB04_15355.
  3-Oxohexadecanoyl-[acp] => (3R)-3-Hydroxypalmitoyl-[acyl-carrier protein]. (3R)-3-Hydroxypalmitoyl-[acyl-carrier protein] + NADP+ <=> 3-Oxohexadecanoyl-[acp] + NADPH + H+ (R04543, EC 1.1.1.100). Catalysed by 3-oxoacyl-[acyl-carrier protein] reductase: LPB04_05855, fabG.
  (3R)-3-Hydroxypalmitoyl-[acyl-carrier protein] => trans-Hexadec-2-enoyl-[acp]. (3R)-3-Hydroxypalmitoyl-[acyl-carrier protein] <=> trans-Hexadec-2-enoyl-[acp] + H2O (R04544, EC 4.2.1.59). Catalysed by 3-hydroxyacyl-[acyl-carrier-protein] dehydratase: fabZ.
  Hexadecanoic acid => Palmitoyl-CoA. ATP + Hexadecanoic acid + CoA <=> AMP + Palmitoyl-CoA + Diphosphate (R01280, EC 6.2.1.3). Catalysed by long-chain-fatty-acid---CoA ligase: LPB04_04405, LPB04_04410, LPB04_06230.
  Hexadecanoyl-[acp] => 3-Oxostearoyl-[acp]. Hexadecanoyl-[acp] + Malonyl-[acyl-carrier protein] <=> 3-Oxostearoyl-[acp] + Acyl-carrier protein + CO2 (R07762, EC 2.3.1.179, 2.3.1.41). Catalysed by 3-oxoacyl-[acyl-carrier-protein] synthase I: LPB04_15340; 3-oxoacyl-[acyl-carrier-protein] synthase II: fabF, LPB04_15355.
  3-Oxostearoyl-[acp] => (3R)-3-Hydroxyoctadecanoyl-[acyl-carrier protein]. 3-Oxostearoyl-[acp] + NADPH + H+ <=> (3R)-3-Hydroxyoctadecanoyl-[acyl-carrier protein] + NADP+ (R07763, EC 1.1.1.100). Catalysed by 3-oxoacyl-[acyl-carrier protein] reductase: LPB04_05855, fabG.
  (3R)-3-Hydroxyoctadecanoyl-[acyl-carrier protein] => (2E)-Octadecenoyl-[acp]. (3R)-3-Hydroxyoctadecanoyl-[acyl-carrier protein] <=> (2E)-Octadecenoyl-[acp] + H2O (R07764, EC 2.3.1.-, 4.2.1.-). Catalysed by 3-hydroxyacyl-[acyl-carrier-protein] dehydratase: fabZ.
  Links Stearoyl-CoA and Oleoyl-CoA. Stearoyl-CoA + 2 Ferrocytochrome b5 + Oxygen + 2 H+ <=> Oleoyl-CoA + 2 Ferricytochrome b5 + 2 H2O (R02222, EC 1.14.19.1). Catalysed by stearoyl-CoA desaturase (Delta-9 desaturase): LPB04_10530.

Modules complete in this genome:
  beta-Oxidation, acyl-CoA synthesis (M00086)
  Fatty acid biosynthesis, initiation (M00082)
